One subsystem of cmtKEGG (sysbiomics/Cordyceps_militaris-GEM), a genome-scale metabolic model of an organism or community that the file does not name: 37 reactions and 49 genes.

reaction | equation | compartment | EC | gene rule | PMID
ATP:L-aspartate 4-phosphotransferase | ATP + L-Aspartate <=> ADP + 4-Phospho-L-aspartate | system | 2.7.2.4 | CCM_03898 or CCM_09199 | -
L-Aspartate-4-semialdehyde:NADP+ oxidoreductase (phosphorylating) | NADP+ + Orthophosphate + L-Aspartate 4-semialdehyde <=> NADPH + H+ + 4-Phospho-L-aspartate | system | 1.2.1.11 | CCM_03310 | -
O-phospho-L-serine phosphohydrolase | H2O + O-Phospho-L-serine <=> Orthophosphate + L-Serine | system | 3.1.3.3 | CCM_00954 | -
L-serine ammonia-lyase | L-Serine <=> Ammonia + Pyruvate | system | 4.3.1.17, 4.3.1.19 | CCM_00163 or CCM_01983 or CCM_01396 or CCM_04445 | -
L-Serine:pyruvate aminotransferase | Pyruvate + L-Serine <=> L-Alanine + Hydroxypyruvate | system | 2.6.1.51 | CCM_00200 | -
L-Serine:glyoxylate aminotransferase | Glyoxylate + L-Serine <=> Glycine + Hydroxypyruvate | system | 2.6.1.45 | CCM_00200 | -
Glycine:2-oxoglutarate aminotransferase | 2-Oxoglutarate + Glycine <=> L-Glutamate + Glyoxylate | system | 2.6.1.4, 2.6.1.44 | CCM_00200 | -
3-Phosphoserine:2-oxoglutarate aminotransferase | 2-Oxoglutarate + O-Phospho-L-serine <=> L-Glutamate + 3-Phosphonooxypyruvate | system | 2.6.1.52 | CCM_07814 | -
3-Phospho-D-glycerate:NAD+ 2-oxidoreductase | NAD+ + 3-Phospho-D-glycerate <=> NADH + H+ + 3-Phosphonooxypyruvate | system | 1.1.1.95 | CCM_03938 or CCM_05096 | -
L-Arginine:glycine amidinotransferase | Glycine + L-Arginine <=> L-Ornithine + Guanidinoacetate | system | 2.1.4.1 | CCM_04987 | -
sarcosine:oxygen oxidoreductase (demethylating) | H2O + Oxygen + Sarcosine <=> Hydrogen peroxide + Glycine + Formaldehyde | system | 1.5.3.1 | CCM_00374 or CCM_04511 or CCM_04603 or CCM_04974 or CCM_05950 or CCM_09198 | -
L-threonine acetaldehyde-lyase (glycine-forming) | L-Threonine <=> Glycine + Acetaldehyde | system | 4.1.2.5, 4.1.2.48 | CCM_08747 or CCM_09574 | -
succinyl-CoA:glycine C-succinyltransferase (decarboxylating) | Glycine + Succinyl-CoA <=> CoA + CO2 + 5-Aminolevulinate | system | 2.3.1.37 | CCM_01504 | -
5,10-Methylenetetrahydrofolate:glycine hydroxymethyltransferase | H2O + Glycine + 5,10-Methylenetetrahydrofolate <=> L-Serine + Tetrahydrofolate | system | 2.1.2.1 | CCM_00764 or CCM_01317 | -
L-serine hydro-lyase (adding hydrogen sulfide, L-cysteine-forming) | L-Serine + Hydrogen sulfide <=> H2O + L-Cysteine | system | 4.2.1.22 | CCM_08097 | -
L-cystathionine cysteine-lyase (deaminating; 2-oxobutanoate-forming) | H2O + L-Cystathionine <=> Ammonia + L-Cysteine + 2-Oxobutanoate | system | 4.4.1.1 | CCM_07010 | -
L-threonine ammonia-lyase (2-oxobutanoate-forming) | L-Threonine <=> Ammonia + 2-Oxobutanoate | system | 4.3.1.19 | CCM_00163 or CCM_01983 or CCM_01396 or CCM_04445 | -
L-serine hydro-lyase (adding homocysteine; L-cystathionine-forming) | L-Serine + L-Homocysteine <=> H2O + L-Cystathionine | system | 4.2.1.22 | CCM_08097 | -
CDP-diacylglycerol:L-serine 3-phosphatidyltransferase | L-Serine + CDP-diacylglycerol <=> CMP + Phosphatidylserine | system | 2.7.8.8 | CCM_01247 | -
L-serine hydro-lyase [adding 1-C-(indol-3-yl)glycerol 3-phosphate; L-tryptophan and glyceraldehyde-3-phosphate-forming] | L-Serine + Indoleglycerol phosphate <=> H2O + L-Tryptophan + D-Glyceraldehyde 3-phosphate | system | 4.2.1.20 | CCM_07486 | -
S-aminomethyldihydrolipoylprotein:(6S)-tetrahydrofolate aminomethyltransferase (ammonia-forming) | Tetrahydrofolate + S-Aminomethyldihydrolipoylprotein <=> Ammonia + 5,10-Methylenetetrahydrofolate + Dihydrolipoylprotein | system | 2.1.2.10 | CCM_06828 | -
dihydrolipoylprotein:NAD+ oxidoreductase | NAD+ + Dihydrolipoylprotein => NADH + H+ + Lipoylprotein | system | 1.8.1.4 | CCM_01222 | -
glycine:lipoylprotein oxidoreductase (decarboxylating and acceptor-aminomethylating) | Glycine + Lipoylprotein <=> CO2 + S-Aminomethyldihydrolipoylprotein | system | 1.4.4.2 | CCM_04861 | -
L-allo-threonine acetaldehyde-lyase (glycine-forming) | L-Allothreonine <=> Glycine + Acetaldehyde | system | 4.1.2.48, 4.1.2.49 | CCM_08747 or CCM_09574 | -
D-Glycerate:NAD+ 2-oxidoreductase | NAD+ + D-Glycerate <=> NADH + H+ + Hydroxypyruvate | system | 1.1.1.26, 1.1.1.29, 1.1.1.81 | CCM_07243 or CCM_06143 | -
choline:acceptor 1-oxidoreductase | Acceptor + Choline => Reduced acceptor + Betaine aldehyde | system | 1.1.99.1 | CCM_01940 or CCM_05124 or CCM_06408 | -
p-cumic alcohol:NAD+ oxidoreductase | H2O + NAD+ + Betaine aldehyde <=> NADH + 2 H+ + Betaine | system | 1.2.1.8 | CCM_01703 | -
p-Cumic alcohol:NADP+ oxidoreductase | H2O + NADP+ + Betaine aldehyde <=> NADPH + 2 H+ + Betaine | system | 1.2.1.8 | CCM_01703 | -
ATP:(R)-glycerate 3-phosphotransferase | ATP + D-Glycerate <=> ADP + 3-Phospho-D-glycerate | system | 2.7.1.31 | CCM_04216 | -
D-phosphoglycerate 2,3-phosphomutase | 2-Phospho-D-glycerate <=> 3-Phospho-D-glycerate | system | 5.4.2.11, 5.4.2.12 | CCM_01016 | -
ATP:L-homoserine O-phosphotransferase | ATP + L-Homoserine <=> ADP + O-Phospho-L-homoserine | system | 2.7.1.39 | CCM_09223 | -
O-phospho-L-homoserine phosphate-lyase (adding water;L-threonine-forming) | H2O + O-Phospho-L-homoserine <=> Orthophosphate + L-Threonine | system | 4.2.3.1 | CCM_08537 | -
L-Homoserine:NAD+ oxidoreductase | NAD+ + L-Homoserine <=> NADH + H+ + L-Aspartate 4-semialdehyde | system | 1.1.1.3 | CCM_00332 | -
L-homoserine:NADP+ oxidoreductase | NADP+ + L-Homoserine <=> NADPH + H+ + L-Aspartate 4-semialdehyde | system | 1.1.1.3 | CCM_00332 | -
L-allo-threonine:NADP+ 3-oxidoreductase | NADP+ + L-Allothreonine => NADPH + H+ + L-2-Amino-3-oxobutanoic acid | system | 1.1.1.381 | CCM_00435 | -
L-2-amino-3-oxobutanoate decarboxylation (spontaneous) | L-2-Amino-3-oxobutanoic acid => CO2 + Aminoacetone | system | 1.1.1.381 | - | -
aminoacetone:oxygen oxidoreductase(deaminating) | H2O + Oxygen + Aminoacetone => Ammonia + Hydrogen peroxide + Methylglyoxal | system | 1.4.3.4, 1.4.3.21 | CCM_00142 or CCM_01805 or CCM_02614 or CCM_05218 or CCM_06912 or CCM_08193 | -

Genes: CCM_00163, CCM_01983, CCM_01396, CCM_04445, CCM_00200, CCM_03898, CCM_09199, CCM_04987, CCM_00954, CCM_00374, CCM_04511, CCM_04603, CCM_04974, CCM_05950, CCM_09198, CCM_08747, CCM_09574, CCM_01504, CCM_08097, CCM_00764, CCM_01317, CCM_07010, CCM_01940, CCM_05124, CCM_06408, CCM_07243, CCM_06143, CCM_08537, CCM_03938, CCM_05096, CCM_04216, CCM_01016, CCM_09223, CCM_00332, CCM_01247, CCM_03310, CCM_00142, CCM_01805, CCM_02614, CCM_05218, CCM_06912, CCM_08193, CCM_01703, CCM_07486, CCM_04861, CCM_01222, CCM_06828, CCM_07814, CCM_00435

Subsystem: Glycine, serine and threonine metabolism